One subsystem of ecModel_batch (SysBioChalmers/EnzymeConstrained_humanModels), a genome-scale metabolic model of Homo sapiens: 319 reactions and 125 genes (part 1 of 2).

1. (No1)
   ATP [mitochondria] + H2O [mitochondria] + 6.6934e-07 prot_Q9BY32 [extracellular] -> AMP [mitochondria] + PPi [mitochondria]
   Genes: ITPA

2. (No1)
   ADP + H2O + 3.5935e-06 prot_P49961 -> AMP + Pi  (extracellular)
   Genes: ENTPD1

3. (No1)
   ATP [cytosol] + thymidine [cytosol] + 9.8503e-07 prot_P04183 [extracellular] -> ADP [cytosol] + dTMP [cytosol]
   Genes: TK1

4. (No1)
   H2O + UTP + 2.6864e-06 prot_P49961 -> Pi + UDP  (extracellular)
   Genes: ENTPD1

5. (arm)
   GTP + H2O -> pmet_HMR_4136  (extracellular)
   Genes: ENTPD2 or DNM2 or DNM1L or EEF1A2 or ENTPD1 or EFL1 or EEF1A1 or GFM2 or EEF2 or GFM1 or CANT1 or TUFM or ENTPD5 or ENTPD4 or ENTPD6

6. (No1)
   0.03655 prot_Q9Y5L3 + pmet_HMR_4136 -> GDP + Pi  (extracellular)
   Genes: ENTPD2

7. (No2)
   pmet_HMR_4136 + 0.00015873 prot_P50570 -> GDP + Pi  (extracellular)
   Genes: DNM2

8. (No3)
   pmet_HMR_4136 + 0.00015873 prot_O00429 -> GDP + Pi  (extracellular)
   Genes: DNM1L

9. (No4)
   pmet_HMR_4136 + 0.00015873 prot_Q05639 -> GDP + Pi  (extracellular)
   Genes: EEF1A2

10. (No5)
   3.4336e-06 prot_P49961 + pmet_HMR_4136 -> GDP + Pi  (extracellular)
   Genes: ENTPD1

11. (No6)
   pmet_HMR_4136 + 0.00015873 prot_Q7Z2Z2 -> GDP + Pi  (extracellular)
   Genes: EFL1

12. (No7)
   pmet_HMR_4136 + 0.00015873 prot_P68104 -> GDP + Pi  (extracellular)
   Genes: EEF1A1

13. (No8)
   pmet_HMR_4136 + 0.00015873 prot_Q969S9 -> GDP + Pi  (extracellular)
   Genes: GFM2

14. (No9)
   pmet_HMR_4136 + 0.00015873 prot_P13639 -> GDP + Pi  (extracellular)
   Genes: EEF2

15. (No10)
   pmet_HMR_4136 + 0.00015873 prot_Q96RP9 -> GDP + Pi  (extracellular)
   Genes: GFM1

16. (No11)
   1.1671e-06 prot_Q8WVQ1 + pmet_HMR_4136 -> GDP + Pi  (extracellular)
   Genes: CANT1

17. (No12)
   pmet_HMR_4136 + 0.00015873 prot_P49411 -> GDP + Pi  (extracellular)
   Genes: TUFM

18. (No13)
   7.2527e-08 prot_O75356 + pmet_HMR_4136 -> GDP + Pi  (extracellular)
   Genes: ENTPD5

19. (No14)
   1.1671e-06 prot_Q9Y227 + pmet_HMR_4136 -> GDP + Pi  (extracellular)
   Genes: ENTPD4

20. (No15)
   1.1671e-06 prot_O75354 + pmet_HMR_4136 -> GDP + Pi  (extracellular)
   Genes: ENTPD6

21. (arm)
   ATP + cytidine -> pmet_HMR_4180  (cytosol)
   Genes: UCK1 or UCK2 or UCKL1

22. (No1)
   8.6806e-05 prot_Q9HA47 [extracellular] + pmet_HMR_4180 [cytosol] -> ADP [cytosol] + CMP [cytosol]
   Genes: UCK1

23. (No2)
   8.6806e-05 prot_Q9BZX2 [extracellular] + pmet_HMR_4180 [cytosol] -> ADP [cytosol] + CMP [cytosol]
   Genes: UCK2

24. (No3)
   8.6806e-05 prot_Q9NWZ5 [extracellular] + pmet_HMR_4180 [cytosol] -> ADP [cytosol] + CMP [cytosol]
   Genes: UCKL1

25. (No1)
   ATP [cytosol] + sulfate [cytosol] + 6.3131e-05 prot_O43252 [extracellular] -> adenylyl sulfate [cytosol] + PPi [cytosol]
   Genes: PAPSS1

26. (No1)
   adenylyl sulfate [cytosol] + ATP [cytosol] + 6.3131e-05 prot_O43252 [extracellular] -> ADP [cytosol] + PAPS [cytosol]
   Genes: PAPSS1

27. (arm)
   H2O + IDP -> pmet_HMR_4342  (extracellular)
   Genes: ENTPD2 or ENTPD1 or CANT1 or ENTPD5 or ENTPD4 or ENTPD6

28. (No1)
   0.017361 prot_Q9Y5L3 + pmet_HMR_4342 -> IMP + Pi  (extracellular)
   Genes: ENTPD2

29. (No2)
   3.4766e-06 prot_P49961 + pmet_HMR_4342 -> IMP + Pi  (extracellular)
   Genes: ENTPD1

30. (No3)
   1.1671e-06 prot_Q8WVQ1 + pmet_HMR_4342 -> IMP + Pi  (extracellular)
   Genes: CANT1

31. (No4)
   7.2527e-08 prot_O75356 + pmet_HMR_4342 -> IMP + Pi  (extracellular)
   Genes: ENTPD5

32. (No5)
   1.1671e-06 prot_Q9Y227 + pmet_HMR_4342 -> IMP + Pi  (extracellular)
   Genes: ENTPD4

33. (No6)
   1.1671e-06 prot_O75354 + pmet_HMR_4342 -> IMP + Pi  (extracellular)
   Genes: ENTPD6

34. (No1)
   ATP [mitochondria] + thymidine [mitochondria] + 9.8503e-07 prot_O00142 [extracellular] -> ADP [mitochondria] + dTMP [mitochondria]
   Genes: TK2

35. (No1)
   ATP [mitochondria] + deoxyguanosine [mitochondria] + 9.2593e-05 prot_Q16854 [extracellular] -> ADP [mitochondria] + dGMP [mitochondria]
   Genes: DGUOK

36. (No1)
   ATP [cytosol] + deoxyadenosine [cytosol] + 1.5432e-06 prot_P00813 [extracellular] -> ADP [cytosol] + dAMP [cytosol]
   Genes: ADA

37. (No1)
   10-formyl-THF [cytosol] + GAR [cytosol] + 3.7037e-05 prot_P22102 [extracellular] -> N-formyl-GAR [cytosol] + THF [cytosol]
   Genes: GART

38. (No1)
   AMP [lysosome] + H2O [lysosome] + 9.6117e-07 prot_P21589 [extracellular] -> adenosine [lysosome] + Pi [lysosome]
   Genes: NT5E

39. (No1)
   H2O [lysosome] + UMP [lysosome] + 9.6117e-07 prot_P21589 [extracellular] -> Pi [lysosome] + uridine [lysosome]
   Genes: NT5E

40. (No1)
   CMP [lysosome] + H2O [lysosome] + 9.6117e-07 prot_P21589 [extracellular] -> cytidine [lysosome] + Pi [lysosome]
   Genes: NT5E

41. (No1)
   dTMP [lysosome] + H2O [lysosome] + 4.5687e-05 prot_Q8TCD5 [extracellular] -> Pi [lysosome] + thymidine [lysosome]
   Genes: NT5C

42. (No1)
   GMP [lysosome] + H2O [lysosome] + 9.6117e-07 prot_P21589 [extracellular] -> guanosine [lysosome] + Pi [lysosome]
   Genes: NT5E

43. (No1)
   ADP [mitochondria] + GDP [mitochondria] + 2.3742e-06 prot_Q9UIJ7 [extracellular] -> AMP [mitochondria] + GTP [mitochondria]
   Genes: AK3

44. (No1)
   2 UDP [cytosol] + 1.4775e-06 prot_P30085 [extracellular] -> UMP [cytosol] + UTP [cytosol]
   Genes: CMPK1

45. (reversible) (No1)
   CTP [cytosol] + UMP [cytosol] + 1.4775e-06 prot_P30085 [extracellular] -> CDP [cytosol] + UDP [cytosol]
   Genes: CMPK1

46. (No1)
   CDP [cytosol] + GDP [cytosol] + 7.3099e-06 prot_P30085 [extracellular] -> CMP [cytosol] + GTP [cytosol]
   Genes: CMPK1

47. (No1)
   ADP [cytosol] + CDP [cytosol] + 1.4775e-06 prot_P30085 [extracellular] -> ATP [cytosol] + CMP [cytosol]
   Genes: CMPK1

48. (No1)
   0.18 ADP [cytosol] + 0.3 CDP [cytosol] + 0.34 GDP [cytosol] + 0.18 UDP [cytosol] + 3.7037e-06 prot_Q8TCS8 [extracellular] -> Pi [cytosol] + RNA [cytosol]
   Genes: PNPT1

49. (arm)
   H2O + RNA -> pmet_HMR_7164  (cytosol)
   Genes: RAD1 or RAD9A

50. (No1)
   0.0010643 prot_O60671 [extracellular] + pmet_HMR_7164 [cytosol] -> 0.18 AMP [cytosol] + 0.3 CMP [cytosol] + 0.34 GMP [cytosol] + 0.18 UMP [cytosol]
   Genes: RAD1

51. (reversible) (No1)
   UMP [cytosol] + UTP [cytosol] + 1.4775e-06 prot_P30085 [extracellular] -> 2 UDP [cytosol]
   Genes: CMPK1

52. (reversible) (No1)
   GTP [cytosol] + UMP [cytosol] + 1.4775e-06 prot_P30085 [extracellular] -> GDP [cytosol] + UDP [cytosol]
   Genes: CMPK1

53. (reversible) (No1)
   dATP [cytosol] + UMP [cytosol] + 1.4775e-06 prot_P30085 [extracellular] -> dADP [cytosol] + UDP [cytosol]
   Genes: CMPK1

54. (No1)
   dADP [cytosol] + UDP [cytosol] + 1.4775e-06 prot_P30085 [extracellular] -> dATP [cytosol] + UMP [cytosol]
   Genes: CMPK1

55. (arm)
   0.3 dATP + 0.2 dCTP + 0.2 dGTP + 0.3 dTTP -> pmet_HMR_7160  (cytosol)
   Genes: REV3L or POLA2 or POLQ or POLD1 or POLB or POLD3 or POLE2 or POLI or POLA1 or POLD2 or RFC5 or TENT4A or POLE4 or POLK or POLM or MYBBP1A or POLG or POLE3 or POLL or POLH or POLD4 or POLE or POLG2

56. (No1)
   pmet_HMR_7160 [cytosol] + 0.0067751 prot_O60673 [extracellular] -> DNA [cytosol] + PPi [cytosol]
   Genes: REV3L

57. (arm)
   DNA + H2O -> pmet_HMR_7163  (cytosol)
   Genes: RAD1 or RAD9A

58. (No1)
   pmet_HMR_7163 [cytosol] + 0.0010643 prot_O60671 [extracellular] -> 0.3 dAMP [cytosol] + 0.2 dCMP [cytosol] + 0.2 dGMP [cytosol] + 0.3 dTMP [cytosol]
   Genes: RAD1

59. (No1)
   dCMP [cytosol] + H2O [cytosol] + 2.8935e-07 prot_P32321 [extracellular] -> dUMP [cytosol] + NH3 [cytosol]
   Genes: DCTD

60. (reversible) (No1)
   ATP [cytosol] + dUMP [cytosol] + 5.787e-05 prot_P23919 [extracellular] -> ADP [cytosol] + dUDP [cytosol]
   Genes: DTYMK

61. (No1)
   dUDP [cytosol] + H2O [cytosol] + 4.2735e-06 prot_P33316 [extracellular] -> dUMP [cytosol] + Pi [cytosol]
   Genes: DUT

62. (No1)
   ADP [cytosol] + dUDP [cytosol] + 5.787e-05 prot_P23919 [extracellular] -> ATP [cytosol] + dUMP [cytosol]
   Genes: DTYMK

63. (reversible) (No1)
   dCMP [cytosol] + dGTP [cytosol] + 3.8052e-06 prot_P30085 [extracellular] -> dCDP [cytosol] + dGDP [cytosol]
   Genes: CMPK1

64. (No1)
   dCDP [cytosol] + H2O [cytosol] + 2.9869e-05 prot_Q9H773 [extracellular] -> dCMP [cytosol] + Pi [cytosol]
   Genes: DCTPP1

65. (reversible) (No1)
   dCMP [cytosol] + dCTP [cytosol] + 3.8052e-06 prot_P30085 [extracellular] -> 2 dCDP [cytosol]
   Genes: CMPK1

66. (No1)
   dCDP [cytosol] + UDP [cytosol] + 1.4775e-06 prot_P30085 [extracellular] -> dCTP [cytosol] + UMP [cytosol]
   Genes: CMPK1

67. (reversible) (No1)
   dCTP [cytosol] + UMP [cytosol] + 1.4775e-06 prot_P30085 [extracellular] -> dCDP [cytosol] + UDP [cytosol]
   Genes: CMPK1

68. (No1)
   dCDP [cytosol] + dGDP [cytosol] + 1.4775e-06 prot_P30085 [extracellular] -> dCMP [cytosol] + dGTP [cytosol]
   Genes: CMPK1

69. (reversible) (No1)
   dATP [cytosol] + dCMP [cytosol] + 3.8052e-06 prot_P30085 [extracellular] -> dADP [cytosol] + dCDP [cytosol]
   Genes: CMPK1

70. (No1)
   dADP [cytosol] + dCDP [cytosol] + 1.4775e-06 prot_P30085 [extracellular] -> dATP [cytosol] + dCMP [cytosol]
   Genes: CMPK1

71. (reversible) (No1)
   CMP [cytosol] + dATP [cytosol] + 2.1368e-06 prot_P30085 [extracellular] -> CDP [cytosol] + dADP [cytosol]
   Genes: CMPK1

72. (No1)
   CDP [cytosol] + UDP [cytosol] + 1.4775e-06 prot_P30085 [extracellular] -> CTP [cytosol] + UMP [cytosol]
   Genes: CMPK1

73. (arm)
   0.18 ATP + 0.3 CTP + 0.34 GTP + 0.18 UTP -> pmet_HMR_7161  (cytosol)
   Genes: POLR2J or POLR3B or RIPOR1 or POLR2B or POLR3E or POLR1H or POLR1A or TUT7 or PAPOLA or POLR2E or POLRMT or POLR2F or POLR2C or POLR2I or MTPAP or POLR3G or PAPOLG or POLR3GL or POLR1B or POLR3F or TUT4 or POLR1E or POLR2D or POLR2K or POLR3A or TUT1 or POLR3K or POLR2H or TENT2 or POLR2G or POLR3D or POLR1C or POLR2L or NQO1 or POLR2A or POLR3C or POLR1D

74. (No1)
   pmet_HMR_7161 [cytosol] + 9.2764e-07 prot_P52435 [extracellular] -> PPi [cytosol] + RNA [cytosol]
   Genes: POLR2J

75. (No2)
   pmet_HMR_7161 [cytosol] + 9.2764e-07 prot_Q9NW08 [extracellular] -> PPi [cytosol] + RNA [cytosol]
   Genes: POLR3B

76. (No3)
   pmet_HMR_7161 [cytosol] + 9.2764e-07 prot_Q6ZS17 [extracellular] -> PPi [cytosol] + RNA [cytosol]
   Genes: RIPOR1

77. (No4)
   pmet_HMR_7161 [cytosol] + 9.2764e-07 prot_P30876 [extracellular] -> PPi [cytosol] + RNA [cytosol]
   Genes: POLR2B

78. (No5)
   pmet_HMR_7161 [cytosol] + 9.2764e-07 prot_Q9NVU0 [extracellular] -> PPi [cytosol] + RNA [cytosol]
   Genes: POLR3E

79. (No6)
   pmet_HMR_7161 [cytosol] + 9.2764e-07 prot_Q9P1U0 [extracellular] -> PPi [cytosol] + RNA [cytosol]
   Genes: POLR1H

80. (No7)
   pmet_HMR_7161 [cytosol] + 9.2764e-07 prot_O95602 [extracellular] -> PPi [cytosol] + RNA [cytosol]
   Genes: POLR1A

81. (No8)
   pmet_HMR_7161 [cytosol] + 0.091174 prot_Q5VYS8 [extracellular] -> PPi [cytosol] + RNA [cytosol]
   Genes: TUT7

82. (No9)
   pmet_HMR_7161 [cytosol] + 0.00051546 prot_P51003 [extracellular] -> PPi [cytosol] + RNA [cytosol]
   Genes: PAPOLA

83. (No10)
   pmet_HMR_7161 [cytosol] + 9.2764e-07 prot_P19388 [extracellular] -> PPi [cytosol] + RNA [cytosol]
   Genes: POLR2E

84. (No11)
   pmet_HMR_7161 [cytosol] + 9.2764e-07 prot_O00411 [extracellular] -> PPi [cytosol] + RNA [cytosol]
   Genes: POLRMT

85. (No12)
   pmet_HMR_7161 [cytosol] + 9.2764e-07 prot_P61218 [extracellular] -> PPi [cytosol] + RNA [cytosol]
   Genes: POLR2F

86. (No13)
   pmet_HMR_7161 [cytosol] + 9.2764e-07 prot_P19387 [extracellular] -> PPi [cytosol] + RNA [cytosol]
   Genes: POLR2C

87. (No14)
   pmet_HMR_7161 [cytosol] + 9.2764e-07 prot_P36954 [extracellular] -> PPi [cytosol] + RNA [cytosol]
   Genes: POLR2I

88. (No15)
   pmet_HMR_7161 [cytosol] + 0.00051546 prot_Q9NVV4 [extracellular] -> PPi [cytosol] + RNA [cytosol]
   Genes: MTPAP

89. (No16)
   pmet_HMR_7161 [cytosol] + 9.2764e-07 prot_O15318 [extracellular] -> PPi [cytosol] + RNA [cytosol]
   Genes: POLR3G

90. (No17)
   pmet_HMR_7161 [cytosol] + 0.00051546 prot_Q9BWT3 [extracellular] -> PPi [cytosol] + RNA [cytosol]
   Genes: PAPOLG

91. (No18)
   pmet_HMR_7161 [cytosol] + 9.2764e-07 prot_Q9BT43 [extracellular] -> PPi [cytosol] + RNA [cytosol]
   Genes: POLR3GL

92. (No19)
   pmet_HMR_7161 [cytosol] + 9.2764e-07 prot_Q9H9Y6 [extracellular] -> PPi [cytosol] + RNA [cytosol]
   Genes: POLR1B

93. (No20)
   pmet_HMR_7161 [cytosol] + 9.2764e-07 prot_Q9H1D9 [extracellular] -> PPi [cytosol] + RNA [cytosol]
   Genes: POLR3F

94. (No21)
   pmet_HMR_7161 [cytosol] + 0.091174 prot_Q5TAX3 [extracellular] -> PPi [cytosol] + RNA [cytosol]
   Genes: TUT4

95. (No22)
   pmet_HMR_7161 [cytosol] + 9.2764e-07 prot_Q9GZS1 [extracellular] -> PPi [cytosol] + RNA [cytosol]
   Genes: POLR1E

96. (No23)
   pmet_HMR_7161 [cytosol] + 9.2764e-07 prot_O15514 [extracellular] -> PPi [cytosol] + RNA [cytosol]
   Genes: POLR2D

97. (No24)
   pmet_HMR_7161 [cytosol] + 9.2764e-07 prot_P53803 [extracellular] -> PPi [cytosol] + RNA [cytosol]
   Genes: POLR2K

98. (No25)
   pmet_HMR_7161 [cytosol] + 9.2764e-07 prot_O14802 [extracellular] -> PPi [cytosol] + RNA [cytosol]
   Genes: POLR3A

99. (No26)
   pmet_HMR_7161 [cytosol] + 0.00051546 prot_Q9H6E5 [extracellular] -> PPi [cytosol] + RNA [cytosol]
   Genes: TUT1

100. (No27)
   pmet_HMR_7161 [cytosol] + 9.2764e-07 prot_Q9Y2Y1 [extracellular] -> PPi [cytosol] + RNA [cytosol]
   Genes: POLR3K

101. (No28)
   pmet_HMR_7161 [cytosol] + 9.2764e-07 prot_P52434 [extracellular] -> PPi [cytosol] + RNA [cytosol]
   Genes: POLR2H

102. (No29)
   pmet_HMR_7161 [cytosol] + 0.00051546 prot_Q6PIY7 [extracellular] -> PPi [cytosol] + RNA [cytosol]
   Genes: TENT2

103. (No30)
   pmet_HMR_7161 [cytosol] + 9.2764e-07 prot_P62487 [extracellular] -> PPi [cytosol] + RNA [cytosol]
   Genes: POLR2G

104. (No31)
   pmet_HMR_7161 [cytosol] + 9.2764e-07 prot_P05423 [extracellular] -> PPi [cytosol] + RNA [cytosol]
   Genes: POLR3D

105. (No32)
   pmet_HMR_7161 [cytosol] + 9.2764e-07 prot_O15160 [extracellular] -> PPi [cytosol] + RNA [cytosol]
   Genes: POLR1C

106. (No33)
   pmet_HMR_7161 [cytosol] + 9.2764e-07 prot_P62875 [extracellular] -> PPi [cytosol] + RNA [cytosol]
   Genes: POLR2L

107. (No34)
   pmet_HMR_7161 [cytosol] + 4.6296e-07 prot_P15559 [extracellular] -> PPi [cytosol] + RNA [cytosol]
   Genes: NQO1

108. (No35)
   pmet_HMR_7161 [cytosol] + 0.0078439 prot_P24928 [extracellular] -> PPi [cytosol] + RNA [cytosol]
   Genes: POLR2A

109. (No36)
   pmet_HMR_7161 [cytosol] + 9.2764e-07 prot_Q9BUI4 [extracellular] -> PPi [cytosol] + RNA [cytosol]
   Genes: POLR3C

110. (reversible) (No1)
   CTP [cytosol] + dCMP [cytosol] + 3.8052e-06 prot_P30085 [extracellular] -> CDP [cytosol] + dCDP [cytosol]
   Genes: CMPK1

111. (No1)
   CDP [cytosol] + dGDP [cytosol] + 1.4775e-06 prot_P30085 [extracellular] -> CMP [cytosol] + dGTP [cytosol]
   Genes: CMPK1

112. (reversible) (No1)
   dGTP [cytosol] + UMP [cytosol] + 1.4775e-06 prot_P30085 [extracellular] -> dGDP [cytosol] + UDP [cytosol]
   Genes: CMPK1

113. (No1)
   dGDP [cytosol] + UDP [cytosol] + 1.4775e-06 prot_P30085 [extracellular] -> dGTP [cytosol] + UMP [cytosol]
   Genes: CMPK1

114. (reversible) (No1)
   CMP [cytosol] + dGTP [cytosol] + 2.1368e-06 prot_P30085 [extracellular] -> CDP [cytosol] + dGDP [cytosol]
   Genes: CMPK1

115. (No1)
   CDP [cytosol] + dCDP [cytosol] + 1.4775e-06 prot_P30085 [extracellular] -> CTP [cytosol] + dCMP [cytosol]
   Genes: CMPK1

116. (reversible) (No1)
   CMP [cytosol] + CTP [cytosol] + 2.1368e-06 prot_P30085 [extracellular] -> 2 CDP [cytosol]
   Genes: CMPK1

117. (No1)
   2 CDP [cytosol] + 1.4775e-06 prot_P30085 [extracellular] -> CMP [cytosol] + CTP [cytosol]
   Genes: CMPK1

118. (No1)
   CDP [cytosol] + UDP [cytosol] + 1.4775e-06 prot_P30085 [extracellular] -> CMP [cytosol] + UTP [cytosol]
   Genes: CMPK1

119. (reversible) (No1)
   dCMP [cytosol] + UTP [cytosol] + 3.8052e-06 prot_P30085 [extracellular] -> dCDP [cytosol] + UDP [cytosol]
   Genes: CMPK1

120. (No1)
   2 dCDP [cytosol] + 1.4775e-06 prot_P30085 [extracellular] -> dCMP [cytosol] + dCTP [cytosol]
   Genes: CMPK1

121. (reversible) (No1)
   CMP [cytosol] + dCTP [cytosol] + 2.1368e-06 prot_P30085 [extracellular] -> CDP [cytosol] + dCDP [cytosol]
   Genes: CMPK1

122. (No1)
   CDP [cytosol] + dADP [cytosol] + 1.4775e-06 prot_P30085 [extracellular] -> CMP [cytosol] + dATP [cytosol]
   Genes: CMPK1

123. (No1)
   CDP [cytosol] + dCDP [cytosol] + 1.4775e-06 prot_P30085 [extracellular] -> CMP [cytosol] + dCTP [cytosol]
   Genes: CMPK1

124. (No1)
   dCDP [cytosol] + UDP [cytosol] + 1.4775e-06 prot_P30085 [extracellular] -> dCMP [cytosol] + UTP [cytosol]
   Genes: CMPK1

125. (reversible) (No1)
   CMP [cytosol] + UTP [cytosol] + 2.1368e-06 prot_P30085 [extracellular] -> CDP [cytosol] + UDP [cytosol]
   Genes: CMPK1

126. (No2)
   pmet_HMR_7163 [cytosol] + 0.0010643 prot_Q99638 [extracellular] -> 0.3 dAMP [cytosol] + 0.2 dCMP [cytosol] + 0.2 dGMP [cytosol] + 0.3 dTMP [cytosol]
   Genes: RAD9A

127. (No2)
   pmet_HMR_7160 [cytosol] + 0.0067751 prot_Q14181 [extracellular] -> DNA [cytosol] + PPi [cytosol]
   Genes: POLA2

128. (No3)
   pmet_HMR_7160 [cytosol] + 0.0067751 prot_O75417 [extracellular] -> DNA [cytosol] + PPi [cytosol]
   Genes: POLQ

129. (No4)
   pmet_HMR_7160 [cytosol] + 0.0067751 prot_P28340 [extracellular] -> DNA [cytosol] + PPi [cytosol]
   Genes: POLD1

130. (No5)
   pmet_HMR_7160 [cytosol] + 0.0067751 prot_P06746 [extracellular] -> DNA [cytosol] + PPi [cytosol]
   Genes: POLB

131. (No6)
   pmet_HMR_7160 [cytosol] + 0.0067751 prot_Q15054 [extracellular] -> DNA [cytosol] + PPi [cytosol]
   Genes: POLD3

132. (No7)
   pmet_HMR_7160 [cytosol] + 0.0067751 prot_P56282 [extracellular] -> DNA [cytosol] + PPi [cytosol]
   Genes: POLE2

133. (No8)
   pmet_HMR_7160 [cytosol] + 0.0067751 prot_Q9UNA4 [extracellular] -> DNA [cytosol] + PPi [cytosol]
   Genes: POLI

134. (No9)
   pmet_HMR_7160 [cytosol] + 0.0067751 prot_P09884 [extracellular] -> DNA [cytosol] + PPi [cytosol]
   Genes: POLA1

135. (No10)
   pmet_HMR_7160 [cytosol] + 0.0067751 prot_P49005 [extracellular] -> DNA [cytosol] + PPi [cytosol]
   Genes: POLD2

136. (No11)
   pmet_HMR_7160 [cytosol] + 0.0067751 prot_P40937 [extracellular] -> DNA [cytosol] + PPi [cytosol]
   Genes: RFC5

137. (No12)
   pmet_HMR_7160 [cytosol] + 0.0015432 prot_Q5XG87 [extracellular] -> DNA [cytosol] + PPi [cytosol]
   Genes: TENT4A

138. (No13)
   pmet_HMR_7160 [cytosol] + 0.0067751 prot_Q9NR33 [extracellular] -> DNA [cytosol] + PPi [cytosol]
   Genes: POLE4

139. (No14)
   pmet_HMR_7160 [cytosol] + 0.0067751 prot_Q9UBT6 [extracellular] -> DNA [cytosol] + PPi [cytosol]
   Genes: POLK

140. (No15)
   pmet_HMR_7160 [cytosol] + 0.0067751 prot_Q9NP87 [extracellular] -> DNA [cytosol] + PPi [cytosol]
   Genes: POLM

141. (No16)
   pmet_HMR_7160 [cytosol] + 0.0067751 prot_Q9BQG0 [extracellular] -> DNA [cytosol] + PPi [cytosol]
   Genes: MYBBP1A

142. (No17)
   pmet_HMR_7160 [cytosol] + 0.0067751 prot_P54098 [extracellular] -> DNA [cytosol] + PPi [cytosol]
   Genes: POLG

143. (No18)
   pmet_HMR_7160 [cytosol] + 0.0067751 prot_Q9NRF9 [extracellular] -> DNA [cytosol] + PPi [cytosol]
   Genes: POLE3

144. (No19)
   pmet_HMR_7160 [cytosol] + 0.0067751 prot_Q9UGP5 [extracellular] -> DNA [cytosol] + PPi [cytosol]
   Genes: POLL

145. (No20)
   pmet_HMR_7160 [cytosol] + 0.0067751 prot_Q9Y253 [extracellular] -> DNA [cytosol] + PPi [cytosol]
   Genes: POLH

146. (No21)
   pmet_HMR_7160 [cytosol] + 0.0067751 prot_Q9HCU8 [extracellular] -> DNA [cytosol] + PPi [cytosol]
   Genes: POLD4

147. (No22)
   pmet_HMR_7160 [cytosol] + 0.0067751 prot_Q07864 [extracellular] -> DNA [cytosol] + PPi [cytosol]
   Genes: POLE

148. (No23)
   pmet_HMR_7160 [cytosol] + 0.0067751 prot_Q9UHN1 [extracellular] -> DNA [cytosol] + PPi [cytosol]
   Genes: POLG2

149. (No2)
   0.0010643 prot_Q99638 [extracellular] + pmet_HMR_7164 [cytosol] -> 0.18 AMP [cytosol] + 0.3 CMP [cytosol] + 0.34 GMP [cytosol] + 0.18 UMP [cytosol]
   Genes: RAD9A

150. (No1)
   2 UDP [nucleus] + 1.4775e-06 prot_P30085 [extracellular] -> UMP [nucleus] + UTP [nucleus]
   Genes: CMPK1

151. (reversible) (No1)
   CTP [nucleus] + UMP [nucleus] + 1.4775e-06 prot_P30085 [extracellular] -> CDP [nucleus] + UDP [nucleus]
   Genes: CMPK1

152. (No1)
   CDP [nucleus] + UDP [nucleus] + 1.4775e-06 prot_P30085 [extracellular] -> CTP [nucleus] + UMP [nucleus]
   Genes: CMPK1

153. (No1)
   ADP [nucleus] + CTP [nucleus] + 1.213e-06 prot_P15531 [extracellular] -> ATP [nucleus] + CDP [nucleus]
   Genes: NME1

154. (No1)
   CDP [nucleus] + dGDP [nucleus] + 1.4775e-06 prot_P30085 [extracellular] -> CMP [nucleus] + dGTP [nucleus]
   Genes: CMPK1

155. (No1)
   ADP [nucleus] + dGTP [nucleus] + 1.9841e-07 prot_P15531 [extracellular] -> ATP [nucleus] + dGDP [nucleus]
   Genes: NME1

156. (No1)
   dGDP [nucleus] + UDP [nucleus] + 1.4775e-06 prot_P30085 [extracellular] -> dGTP [nucleus] + UMP [nucleus]
   Genes: CMPK1

157. (reversible) (No1)
   dGTP [nucleus] + UMP [nucleus] + 1.4775e-06 prot_P30085 [extracellular] -> dGDP [nucleus] + UDP [nucleus]
   Genes: CMPK1

158. (No1)
   dCDP [nucleus] + dGDP [nucleus] + 1.4775e-06 prot_P30085 [extracellular] -> dCMP [nucleus] + dGTP [nucleus]
   Genes: CMPK1

159. (No1)
   ADP [nucleus] + dCMP [nucleus] + 8.5208e-05 prot_P27707 [extracellular] -> ATP [nucleus] + deoxycytidine [nucleus]
   Genes: DCK

160. (reversible) (No1)
   ATP [nucleus] + deoxycytidine [nucleus] + 0.00069444 prot_P27707 [extracellular] -> ADP [nucleus] + dCMP [nucleus]
   Genes: DCK

161. (No1)
   dCMP [nucleus] + UDP [nucleus] + 8.5208e-05 prot_P27707 [extracellular] -> deoxycytidine [nucleus] + UTP [nucleus]
   Genes: DCK

162. (reversible) (No1)
   deoxycytidine [nucleus] + UTP [nucleus] + 0.0015518 prot_P27707 [extracellular] -> dCMP [nucleus] + UDP [nucleus]
   Genes: DCK

Subsystem: Nucleotide metabolism